A KEGG organism pathway
Organism: Luteolibacter sp. Populi (Prokaryotes > Bacteria > Verrucomicrobiota > Luteolibacter)
Genes are placed on KEGG's reference pathway by orthology. The organism may not use every step.
Only part of this genome's gene assignments is listed here.

## Reactions
- Sulfate => Adenylyl sulfate. ATP + Sulfate <=> Diphosphate + Adenylyl sulfate (R00529, EC 2.7.7.4). Catalysed by sulfate adenylyltransferase subunit 1: cysN (ABWK72_13430); sulfate adenylyltransferase subunit 2: cysD (ABWK72_13435).
- Pyruvate + L-Aspartate 4-semialdehyde => (2S,4S)-4-Hydroxy-2,3,4,5-tetrahydrodipicolinate. L-Aspartate 4-semialdehyde + Pyruvate <=> (2S,4S)-4-Hydroxy-2,3,4,5-tetrahydrodipicolinate + H2O (R10147, EC 4.3.3.7). Catalysed by 4-hydroxy-tetrahydrodipicolinate synthase: dapA (ABWK72_25290).
- (2S,4S)-4-Hydroxy-2,3,4,5-tetrahydrodipicolinate => 2,3,4,5-Tetrahydrodipicolinate. 2,3,4,5-Tetrahydrodipicolinate + NAD+ + H2O <=> (2S,4S)-4-Hydroxy-2,3,4,5-tetrahydrodipicolinate + NADH + H+ (R04198, EC 1.17.1.8). Catalysed by 4-hydroxy-tetrahydrodipicolinate reductase: dapB (ABWK72_25275).
- (2S,4S)-4-Hydroxy-2,3,4,5-tetrahydrodipicolinate => 2,3,4,5-Tetrahydrodipicolinate. 2,3,4,5-Tetrahydrodipicolinate + NADP+ + H2O <=> (2S,4S)-4-Hydroxy-2,3,4,5-tetrahydrodipicolinate + NADPH + H+ (R04199, EC 1.17.1.8). Catalysed by 4-hydroxy-tetrahydrodipicolinate reductase: dapB.

## Other genes on the map
- ABWK72_19135: aspartate-semialdehyde dehydrogenase [K00133; EC 1.2.1.11]

The pathway described above: Monobactam biosynthesis - Luteolibacter sp. Populi
KEGG pathway lup00261
Class: Metabolism > Biosynthesis of other secondary metabolites

Monobactams are beta-lactam antibiotics containing a monocyclic beta-lactam nucleus, which is structurally different from penicillin and cephalosporin core structures with another fused ring. This diagram shows biosynthesis of nocardicin A, a naturally occurring monobactam, via the pentapeptide formed by condensation of L-4-hydroxyphenylglycine (L-pHPG), L-arginine and L-serine. Other naturally occurring monobactams are also shown but the biosynthetic pathway is not yet fully characterized. Sulfazecin and other 3-aminomonobactamic acid derivatives are derived from serine or threonine, and tabtoxinine-beta-lactam is a phytotoxin. Aztreonam, a synthetic monobactam originally isolated as SQ 26,180 from Chromobacterium violaceum, is the first clinically used monobactam.
